Reactions with no subsystem in endosymbiont of unidentified scaly snail isolate Monju (part 1 of 2)
Subsystem of KBase model GCF_000801295.1, a genome-scale metabolic model of endosymbiont of unidentified scaly snail isolate Monju. It holds 203 reactions and 176 genes.

reaction | equation | compartment | EC | gene rule | PMID
rxn05250_c0: FACOAL160(ISO) | ATP + CoA + fa6 -> PPi + AMP + fa6coa | cytosol | 6.2.1.3 | EBS_RS11370 and EBS_RS05915 and EBS_RS10280 and EBS_RS06030 and EBS_RS05390 | -
rxn10219_c0: isohexadecanoyl-1-acylglycerol-3-phosphate O-acyltransferase | fa6coa + 1-isohexadecanoyl-sn-glycerol 3-phosphate -> CoA + H+ + 1,2-diisohexadecanoyl-sn-glycerol 3-phosphate | cytosol | 2.3.1.51 | EBS_RS08395 and EBS_RS02115 and EBS_RS00025 | -
rxn10225_c0: isohexadecanoyl-phosphatidate cytidylyltransferase | CTP + 1,2-diisohexadecanoyl-sn-glycerol 3-phosphate <-> PPi + H+ + CDP-1,2-diisohexadecanoylglycerol | cytosol | 2.7.7.41 | EBS_RS03750 | -
rxn10231_c0: isohexadecanoyl-CDPdiacylglycerol-serine O-phosphatidyltransferase | L-Serine + CDP-1,2-diisohexadecanoylglycerol -> CMP + 2 H+ + Diisohexadecanoylphosphatidylserine | cytosol | 2.7.8.8 | EBS_RS09065 | -
rxn10237_c0: isohexadecanoyl-phosphatidylserine decarboxylase | 2 H+ + Diisohexadecanoylphosphatidylserine <-> CO2 + Diisohexadecanoylphosphatidylethanolamine | cytosol | 4.1.1.65 | EBS_RS04185 | -
rxn10264_c0: isohexadecanoyl-CDPdiacylglycerol:sn-glycerol-3-phosphate 3-phosphatidyltransferase | Glycerol-3-phosphate + CDP-1,2-diisohexadecanoylglycerol <-> CMP + Diisohexadecanoylphosphatidylglycerophosphate | cytosol | 2.7.8.5 | EBS_RS08405 and EBS_RS03845 and EBS_RS05750 | -
rxn10270_c0: isohexadecanoyl-Phosphatidylglycerophosphate phosphohydrolase | H2O + Diisohexadecanoylphosphatidylglycerophosphate -> Phosphate + H+ + Diisohexadecanoylphosphatidylglycerol | cytosol | 3.1.3.27 | EBS_RS08430 | -
rxn10258_c0: isohexadecanoyl-Diacylglycerol kinase | ATP + 1,2-Diisohexadecanoyl-sn-glycerol <-> ADP + 1,2-diisohexadecanoyl-sn-glycerol 3-phosphate | cytosol | 2.7.1.107 | EBS_RS12115 | -
rxn10210_c0: isohexadecanoyl-glycerol-3-phosphate O-acyltransferase | Glycerol-3-phosphate + fa6coa -> CoA + 1-isohexadecanoyl-sn-glycerol 3-phosphate | cytosol | 2.3.1.15 | EBS_RS02765 and EBS_RS06260 | -
rxn05456_c0: 14-methyl-pentadecanoyl-ACP:[acyl-carrier-protein] transferase | CoA + 2 H+ + 14-methyl-pentadecanoyl-ACP <-> fa6coa + ACP | cytosol | 2.3.1.0 | EBS_RS06250 | -
rxn05457_c0: [Acyl-carrier-protein] acetyltransferase | CoA + Myristoyl-ACP <-> Myristoyl-CoA + ACP | cytosol | - | EBS_RS06250 | -
rxn10203_c0: myristoyl-glycerol-3-phosphate O-acyltransferase | Glycerol-3-phosphate + Myristoyl-CoA -> CoA + 1-tetradecanoyl-sn-glycerol 3-phosphate | cytosol | 2.3.1.15 | EBS_RS02765 and EBS_RS06260 | -
rxn10212_c0: myristoyl-1-acylglycerol-3-phosphate O-acyltransferase | H+ + Myristoyl-CoA + 1-tetradecanoyl-sn-glycerol 3-phosphate -> CoA + 1,2-ditetradecanoyl-sn-glycerol 3-phosphate | cytosol | 2.3.1.51 | EBS_RS08395 and EBS_RS02115 and EBS_RS00025 | -
rxn05459_c0: stearyl-ACP:[acyl-carrier-protein] transferase | CoA + H+ + Octodecanoyl-ACP <-> strcoa + ACP | cytosol | 2.3.1.3 | EBS_RS06250 | -
rxn10213_c0: stearoyl-1-acylglycerol-3-phosphate O-acyltransferase | H+ + strcoa + 1-octadecanoyl-sn-glycerol 3-phosphate -> CoA + 1,2-dioctadecanoyl-sn-glycerol 3-phosphate | cytosol | 2.3.1.51 | EBS_RS08395 and EBS_RS02115 and EBS_RS00025 | -
rxn05453_c0: 13-methyl-tetra-decanoyl-ACP:[acyl-carrier-protein] transferase | CoA + 2 H+ + 13-methyl-tetra-decanoyl-ACP <-> fa3coa + ACP | cytosol | 2.3.1.0 | EBS_RS06250 | -
rxn10208_c0: isopentadecanoyl-glycerol-3-phosphate O-acyltransferase | Glycerol-3-phosphate + fa3coa -> CoA + 1-isopentadecanoyl-sn-glycerol 3-phosphate | cytosol | 2.3.1.15 | EBS_RS02765 and EBS_RS06260 | -
rxn10217_c0: isopentadecanoyl-1-acylglycerol-3-phosphate O-acyltransferase | fa3coa + 1-isopentadecanoyl-sn-glycerol 3-phosphate -> CoA + H+ + 1,2-diisopentadecanoyl-sn-glycerol 3-phosphate | cytosol | 2.3.1.51 | EBS_RS08395 and EBS_RS02115 and EBS_RS00025 | -
rxn10256_c0: isopentadecanoyl-Diacylglycerol kinase | ATP + 1,2-Diisopentadecanoyl-sn-glycerol <-> ADP + 1,2-diisopentadecanoyl-sn-glycerol 3-phosphate | cytosol | 2.7.1.107 | EBS_RS12115 | -
rxn10223_c0: isopentadecanoyl-phosphatidate cytidylyltransferase | CTP + 1,2-diisopentadecanoyl-sn-glycerol 3-phosphate <-> PPi + H+ + CDP-1,2-diisopentadecanoylglycerol | cytosol | 2.7.7.41 | EBS_RS03750 | -
rxn10262_c0: isopentadecanoyl-CDPdiacylglycerol:sn-glycerol-3-phosphate 3-phosphatidyltransferase | Glycerol-3-phosphate + CDP-1,2-diisopentadecanoylglycerol <-> CMP + Diisopentadecanoylphosphatidylglycerophosphate | cytosol | 2.7.8.5 | EBS_RS08405 and EBS_RS03845 and EBS_RS05750 | -
rxn10268_c0: isopentadecanoyl-Phosphatidylglycerophosphate phosphohydrolase | H2O + Diisopentadecanoylphosphatidylglycerophosphate -> Phosphate + H+ + Diisopentadecanoylphosphatidylglycerol | cytosol | 3.1.3.27 | EBS_RS08430 | -
rxn10229_c0: isopentadecanoyl-CDPdiacylglycerol-serine O-phosphatidyltransferase | L-Serine + CDP-1,2-diisopentadecanoylglycerol -> CMP + 2 H+ + Diisopentadecanoylphosphatidylserine | cytosol | 2.7.8.8 | EBS_RS09065 | -
rxn10235_c0: isopentadecanoyl-phosphatidylserine decarboxylase | 2 H+ + Diisopentadecanoylphosphatidylserine <-> CO2 + Diisopentadecanoylphosphatidylethanolamine | cytosol | 4.1.1.65 | EBS_RS04185 | -
rxn05358_c0: 2-methylbutanoyl-CoA:[acyl-carrier-protein] transferase | 2-Methylbutyryl-CoA + ACP <-> CoA + H+ + 2-methylbutyryl-ACP | cytosol | 2.3.1.0 | EBS_RS06250 | -
rxn05359_c0: 4-methyl-3-oxo-hexanoyl-ACP:malonyl-[acyl-carrier-protein] C-acyltransferase (decarboxylating) | Malonyl-acyl-carrierprotein- + 2-methylbutyryl-ACP -> CO2 + ACP + 4-methyl-3-oxo-hexanoyl-ACP | cytosol | 2.3.1.0 | EBS_RS06235 and EBS_RS06255 | -
rxn05408_c0: 2-methylpropionyl-CoA:[acyl-carrier-protein] transferase | Isobutyryl-CoA + ACP <-> CoA + H+ + isobutyryl-ACP | cytosol | 2.3.1.0 | EBS_RS06250 | -
rxn05409_c0: 2-methylpropionyl-ACP:malonyl-[acyl-carrier-protein] C-acyltransferase (decarboxylating) | Malonyl-acyl-carrierprotein- + isobutyryl-ACP -> CO2 + ACP + 4-methyl-3-oxo-pentanoyl-ACP | cytosol | 2.3.1.0 | EBS_RS06235 and EBS_RS06255 | -
rxn05452_c0: 14-methyl-hexa-decanoyl-ACP:[acyl-carrier-protein] transferase | CoA + 2 H+ + 14-methyl-hexa-decanoyl-ACP <-> fa12coa + ACP | cytosol | 2.3.1.0 | EBS_RS06250 | -
rxn10215_c0: anteisoheptadecanoyl-1-acylglycerol-3-phosphate O-acyltransferase | fa12coa + 1-anteisoheptadecanoyl-sn-glycerol 3-phosphate -> CoA + H+ + 1,2-dianteisoheptadecanoyl-sn-glycerol 3-phosphate | cytosol | 2.3.1.51 | EBS_RS08395 and EBS_RS02115 and EBS_RS00025 | -
rxn10254_c0: anteisoheptadecanoyl-Diacylglycerol kinase | ATP + 1,2-Dianteisoheptadecanoyl-sn-glycerol <-> ADP + 1,2-dianteisoheptadecanoyl-sn-glycerol 3-phosphate | cytosol | 2.7.1.107 | EBS_RS12115 | -
rxn10221_c0: anteisoheptadecanoyl-phosphatidate cytidylyltransferase | CTP + 1,2-dianteisoheptadecanoyl-sn-glycerol 3-phosphate <-> PPi + H+ + CDP-1,2-dianteisoheptadecanoylglycerol | cytosol | 2.7.7.41 | EBS_RS03750 | -
rxn10227_c0: anteisoheptadecanoyl-CDPdiacylglycerol-serine O-phosphatidyltransferase | L-Serine + CDP-1,2-dianteisoheptadecanoylglycerol -> CMP + 2 H+ + Dianteisoheptadecanoylphosphatidylserine | cytosol | 2.7.8.8 | EBS_RS09065 | -
rxn10233_c0: anteisoheptadecanoyl-phosphatidylserine decarboxylase | 2 H+ + Dianteisoheptadecanoylphosphatidylserine <-> CO2 + Dianteisoheptadecanoylphosphatidylethanolamine | cytosol | 4.1.1.65 | EBS_RS04185 | -
bio1_biomass: GramNegativeBiomass auto biomass | 35.5403 H2O + 40.1102 ATP + 0.00309647 NAD + 0.00309647 NADP + 0.00309647 CoA + 0.00309647 FAD + 0.00309647 Pyridoxal phosphate + 0.00309647 S-Adenosyl-L-methionine + 0.219088 L-Glutamate + 0.00309647 Heme + 0.00309647 Mn2+ + 0.50987 Glycine + 0.00309647 Zn2+ + 0.427934 L-Alanine + 0.135407 GTP + 0.285438 L-Lysine + 0.200831 L-Aspartate + 0.00309647 GSH + 0.00309647 Sulfate + 0.246697 L-Arginine + 0.0841036 CTP + 0.219088 L-Glutamine + 0.179456 L-Serine + 0.00309647 TPP + 0.00309647 Cu2+ + 0.127801 L-Methionine + 0.0908319 UTP + 0.00309647 Ca2+ + 0.0472019 L-Tryptophan + 0.154519 L-Phenylalanine + 0.120677 L-Tyrosine + 0.0761465 L-Cysteine + 0.00309647 Tetrahydrofolate + 0.00309647 Cl- + 0.375389 L-Leucine + 0.0111807 dATP + 0.00309647 Putrescine + 0.0792636 L-Histidine + 0.184355 L-Proline + 0.200831 L-Asparagine + 0.00309647 Co2+ + 0.352233 L-Valine + 0.211073 L-Threonine + 0.00309647 Calomide + 0.00309647 10-Formyltetrahydrofolate + 0.00309647 K+ + 0.00309647 Riboflavin + 0.0208557 dGTP + 0.00309647 Mg + 0.00309647 Spermidine + 0.241799 L-Isoleucine + 0.00309647 5-Methyltetrahydrofolate + 0.0208557 dCTP + 0.0111807 TTP + 0.00309647 Siroheme + 0.0250106 Bactoprenyl diphosphate + 0.00309647 Fe2+ + 0.00309647 fe3 + 0.00309647 ACP + 0.00309647 2-Demethylmenaquinone 8 + 0.0250106 core oligosaccharide lipid A + 0.00309647 Menaquinone 8 + 0.010648 phosphatidylethanolamine dioctadecanoyl + 0.010648 Phosphatidylglycerol dioctadecanoyl + 0.00309647 Ubiquinone-8 + 0.0250106 Peptidoglycan polymer (n subunits) + 0.010648 Diisoheptadecanoylphosphatidylethanolamine + 0.010648 Dianteisoheptadecanoylphosphatidylethanolamine + 0.010648 Diisoheptadecanoylphosphatidylglycerol + 0.010648 Dianteisoheptadecanoylphosphatidylglycerol + 0.010648 Stearoylcardiolipin (B. subtilis) + 0.010648 Isoheptadecanoylcardiolipin (B. subtilis) + 0.010648 Anteisoheptadecanoylcardiolipin (B. subtilis) + Protein biosynthesis + DNA replication + RNA transcription -> 40 ADP + 39.9969 Phosphate + 0.484591 PPi + 40 H+ + 0.00309647 Dimethylbenzimidazole + 0.00309647 Cobinamide + Biomass + 0.00309647 apo-ACP + 0.0250106 Peptidoglycan polymer (n-1 subunits) | cytosol | - | - | -
rxn10199_c0: Peptidoglycan subunit synthesis | Undecaprenyl-diphospho-N-acetylmuramoyl--N-acetylglucosamine-L-ala-D-glu-meso-2-6-diaminopimeloyl-D-ala-D-ala + Peptidoglycan polymer (n-1 subunits) <-> Bactoprenyl diphosphate + Peptidoglycan polymer (n subunits) | cytosol | - | EBS_RS12330 and EBS_RS04120 | -
rxn10260_c0: anteisoheptadecanoyl-CDPdiacylglycerol:sn-glycerol-3-phosphate 3-phosphatidyltransferase | Glycerol-3-phosphate + CDP-1,2-dianteisoheptadecanoylglycerol <-> CMP + Dianteisoheptadecanoylphosphatidylglycerophosphate | cytosol | 2.7.8.5 | EBS_RS08405 and EBS_RS03845 and EBS_RS05750 | -
rxn10266_c0: anteisoheptadecanoyl-Phosphatidylglycerophosphate phosphohydrolase | H2O + Dianteisoheptadecanoylphosphatidylglycerophosphate -> Phosphate + H+ + Dianteisoheptadecanoylphosphatidylglycerol | cytosol | 3.1.3.27 | EBS_RS08430 | -
rxn10338_c0: anteisoheptadecanoyl-cardiolipin synthase | 2 Dianteisoheptadecanoylphosphatidylglycerol -> Glycerol + Anteisoheptadecanoylcardiolipin (B. subtilis) | cytosol | - | - | -
rxn10206_c0: anteisoheptadecanoyl-glycerol-3-phosphate O-acyltransferase | Glycerol-3-phosphate + fa12coa -> CoA + 1-anteisoheptadecanoyl-sn-glycerol 3-phosphate | cytosol | 2.3.1.15 | EBS_RS02765 and EBS_RS06260 | -
rxn05451_c0: 12-methyl-tetra-decanoyl-ACP:[acyl-carrier-protein] transferase | CoA + 2 H+ + 12-methyl-tetra-decanoyl-ACP <-> fa4coa + ACP | cytosol | 2.3.1.0 | EBS_RS06250 | -
rxn10209_c0: anteisopentadecanoyl-glycerol-3-phosphate O-acyltransferase | Glycerol-3-phosphate + fa4coa -> CoA + 1-anteisopentadecanoyl-sn-glycerol 3-phosphate | cytosol | 2.3.1.15 | EBS_RS02765 and EBS_RS06260 | -
rxn10218_c0: anteisopentadecanoyl-1-acylglycerol-3-phosphate O-acyltransferase | fa4coa + 1-anteisopentadecanoyl-sn-glycerol 3-phosphate -> CoA + H+ + 1,2-dianteisopentadecanoyl-sn-glycerol 3-phosphate | cytosol | 2.3.1.51 | EBS_RS08395 and EBS_RS02115 and EBS_RS00025 | -
rxn10224_c0: anteisopentadecanoyl-phosphatidate cytidylyltransferase | CTP + 1,2-dianteisopentadecanoyl-sn-glycerol 3-phosphate <-> PPi + H+ + CDP-1,2-dianteisopentadecanoylglycerol | cytosol | 2.7.7.41 | EBS_RS03750 | -
rxn10230_c0: anteisopentadecanoyl-CDPdiacylglycerol-serine O-phosphatidyltransferase | L-Serine + CDP-1,2-dianteisopentadecanoylglycerol -> CMP + 2 H+ + Dianteisopentadecanoylphosphatidylserine | cytosol | 2.7.8.8 | EBS_RS09065 | -
rxn10236_c0: anteisopentadecanoyl-phosphatidylserine decarboxylase | 2 H+ + Dianteisopentadecanoylphosphatidylserine <-> CO2 + Dianteisopentadecanoylphosphatidylethanolamine | cytosol | 4.1.1.65 | EBS_RS04185 | -
rxn10263_c0: anteisopentadecanoyl-CDPdiacylglycerol:sn-glycerol-3-phosphate 3-phosphatidyltransferase | Glycerol-3-phosphate + CDP-1,2-dianteisopentadecanoylglycerol <-> CMP + Dianteisopentadecanoylphosphatidylglycerophosphate | cytosol | 2.7.8.5 | EBS_RS08405 and EBS_RS03845 and EBS_RS05750 | -
rxn10269_c0: anteisopentadecanoyl-Phosphatidylglycerophosphate phosphohydrolase | H2O + Dianteisopentadecanoylphosphatidylglycerophosphate -> Phosphate + H+ + Dianteisopentadecanoylphosphatidylglycerol | cytosol | 3.1.3.27 | EBS_RS08430 | -
rxn10257_c0: anteisopentadecanoyl-Diacylglycerol kinase | ATP + 1,2-Dianteisopentadecanoyl-sn-glycerol <-> ADP + 1,2-dianteisopentadecanoyl-sn-glycerol 3-phosphate | cytosol | 2.7.1.107 | EBS_RS12115 | -
rxn05455_c0: 12-methyl-tridecanoyl-ACP:[acyl-carrier-protein] transferase | CoA + 2 H+ + 12-methyl-tridecanoyl-ACP <-> fa1coa + ACP | cytosol | 2.3.1.0 | EBS_RS06250 | -
rxn10216_c0: isotetradecanoyl-1-acylglycerol-3-phosphate O-acyltransferase | fa1coa + 1-isotetradecanoyl-sn-glycerol 3-phosphate -> CoA + H+ + 1,2-diisotetradecanoyl-sn-glycerol 3-phosphate | cytosol | 2.3.1.51 | EBS_RS00025 and EBS_RS02115 and EBS_RS08395 | -
rxn10222_c0: isotetradecanoyl-phosphatidate cytidylyltransferase | CTP + 1,2-diisotetradecanoyl-sn-glycerol 3-phosphate <-> PPi + H+ + CDP-1,2-diisotetradecanoylglycerol | cytosol | 2.7.7.41 | EBS_RS03750 | -
rxn10228_c0: isotetradecanoyl-CDPdiacylglycerol-serine O-phosphatidyltransferase | L-Serine + CDP-1,2-diisotetradecanoylglycerol -> CMP + 2 H+ + Diisotetradecanoylphosphatidylserine | cytosol | 2.7.8.8 | EBS_RS09065 | -
rxn10234_c0: isotetradecanoyl-phosphatidylserine decarboxylase | 2 H+ + Diisotetradecanoylphosphatidylserine <-> CO2 + Diisotetradecanoylphosphatidylethanolamine | cytosol | 4.1.1.65 | EBS_RS04185 | -
rxn10261_c0: isotetradecanoyl-CDPdiacylglycerol:sn-glycerol-3-phosphate 3-phosphatidyltransferase | Glycerol-3-phosphate + CDP-1,2-diisotetradecanoylglycerol <-> CMP + Diisotetradecanoylphosphatidylglycerophosphate | cytosol | 2.7.8.5 | EBS_RS08405 and EBS_RS03845 and EBS_RS05750 | -
rxn10267_c0: isotetradecanoyl-Phosphatidylglycerophosphate phosphohydrolase | H2O + Diisotetradecanoylphosphatidylglycerophosphate -> Phosphate + H+ + Diisotetradecanoylphosphatidylglycerol | cytosol | 3.1.3.27 | EBS_RS08430 | -
rxn10255_c0: isotetradecanoyl-Diacylglycerol kinase | ATP + 1,2-Diisotetradecanoyl-sn-glycerol <-> ADP + 1,2-diisotetradecanoyl-sn-glycerol 3-phosphate | cytosol | 2.7.1.107 | EBS_RS12115 | -
rxn10207_c0: isotetradecanoyl-glycerol-3-phosphate O-acyltransferase | Glycerol-3-phosphate + fa1coa -> CoA + 1-isotetradecanoyl-sn-glycerol 3-phosphate | cytosol | 2.3.1.15 | EBS_RS02765 and EBS_RS06260 | -
rxn05454_c0: 15-methyl-hexa-decanoyl-ACP:[acyl-carrier-protein] transferase | CoA + 2 H+ + 15-methyl-hexa-decanoyl-ACP <-> fa11coa + ACP | cytosol | 2.3.1.0 | EBS_RS06250 | -
rxn10205_c0: isoheptadecanoyl-glycerol-3-phosphate O-acyltransferase | Glycerol-3-phosphate + fa11coa -> CoA + 1-isoheptadecanoyl-sn-glycerol 3-phosphate | cytosol | 2.3.1.15 | EBS_RS02765 and EBS_RS06260 | -
rxn10214_c0: isoheptadecanoyl-1-acylglycerol-3-phosphate O-acyltransferase | fa11coa + 1-isoheptadecanoyl-sn-glycerol 3-phosphate -> CoA + H+ + 1,2-diisoheptadecanoyl-sn-glycerol 3-phosphate | cytosol | 2.3.1.51 | EBS_RS00025 and EBS_RS02115 and EBS_RS08395 | -
rxn10253_c0: isoheptadecanoyl-Diacylglycerol kinase | ATP + 1,2-Diisoheptadecanoyl-sn-glycerol <-> ADP + 1,2-diisoheptadecanoyl-sn-glycerol 3-phosphate | cytosol | 2.7.1.107 | EBS_RS12115 | -
rxn10220_c0: isoheptadecanoyl-phosphatidate cytidylyltransferase | CTP + 1,2-diisoheptadecanoyl-sn-glycerol 3-phosphate <-> PPi + H+ + CDP-1,2-diisoheptadecanoylglycerol | cytosol | 2.7.7.41 | EBS_RS03750 | -
rxn10226_c0: isoheptadecanoyl-CDPdiacylglycerol-serine O-phosphatidyltransferase | L-Serine + CDP-1,2-diisoheptadecanoylglycerol -> CMP + 2 H+ + Diisoheptadecanoylphosphatidylserine | cytosol | 2.7.8.8 | EBS_RS09065 | -
rxn10232_c0: isoheptadecanoyl-phosphatidylserine decarboxylase | 2 H+ + Diisoheptadecanoylphosphatidylserine <-> CO2 + Diisoheptadecanoylphosphatidylethanolamine | cytosol | 4.1.1.65 | EBS_RS04185 | -
rxn10259_c0: isoheptadecanoyl-CDPdiacylglycerol:sn-glycerol-3-phosphate 3-phosphatidyltransferase | Glycerol-3-phosphate + CDP-1,2-diisoheptadecanoylglycerol <-> CMP + Diisoheptadecanoylphosphatidylglycerophosphate | cytosol | 2.7.8.5 | EBS_RS08405 and EBS_RS03845 and EBS_RS05750 | -
rxn10265_c0: isoheptadecanoyl-Phosphatidylglycerophosphate phosphohydrolase | H2O + Diisoheptadecanoylphosphatidylglycerophosphate -> Phosphate + H+ + Diisoheptadecanoylphosphatidylglycerol | cytosol | 3.1.3.27 | EBS_RS08430 | -
rxn10337_c0: isoheptadecanoyl-cardiolipin synthase | 2 Diisoheptadecanoylphosphatidylglycerol -> Glycerol + Isoheptadecanoylcardiolipin (B. subtilis) | cytosol | - | - | -
rxn05383_c0: 3-methylbutanoyl-CoA:[acyl-carrier-protein] transferase | Isovaleryl-CoA + ACP <-> CoA + H+ + isovaleryl-ACP | cytosol | 2.3.1.0 | EBS_RS06250 | -
rxn05384_c0: 3-methylbutanoyl-ACP:malonyl-[acyl-carrier-protein] C-acyltransferase (decarboxylating) | Malonyl-acyl-carrierprotein- + isovaleryl-ACP -> CO2 + ACP + 5-methyl-3-oxo-hexanoyl-ACP | cytosol | 2.3.1.0 | EBS_RS06235 and EBS_RS06255 | -
rxn05385_c0: 5-methyl-3-oxo-hexanoyl-ACP:NADP+ oxidoreductase | NADPH + H+ + 5-methyl-3-oxo-hexanoyl-ACP <-> NADP + 5-methyl-3-hydroxy-hexanoyl-ACP | cytosol | 1.1.1.0 | EBS_RS06245 | -
rxn05386_c0: 5-methyl-3-hydroxy-hexanoyl-ACP hydro-lyase | 5-methyl-3-hydroxy-hexanoyl-ACP -> H2O + 5-methyl-trans-hex-2-enoyl-ACP | cytosol | 4.2.1.0 | - | -
rxn05439_c0: 5-methyl-trans-hex-2-enoyl-ACP:NAD+ oxidoreductase (A-specific) | NADH + H+ + 5-methyl-trans-hex-2-enoyl-ACP -> NAD + 5-methyl-hexanoyl-ACP | cytosol | 1.3.1.0 | EBS_RS07055 | -
rxn05388_c0: 5-methyl-hexanoyl-ACP:malonyl-[acyl-carrier-protein] C-acyltransferase (decarboxylating) | Malonyl-acyl-carrierprotein- + 5-methyl-hexanoyl-ACP -> CO2 + ACP + 7-methyl-3-oxo-octanoyl-ACP | cytosol | 2.3.1.0 | EBS_RS06235 and EBS_RS06255 | -
rxn05389_c0: 7-methyl-3-oxo-octanoyl-ACP:NADP+ oxidoreductase | NADPH + H+ + 7-methyl-3-oxo-octanoyl-ACP <-> NADP + 7-methyl-3-hydroxy-octanoyl-ACP | cytosol | 1.1.1.0 | EBS_RS06245 | -
rxn05390_c0: 7-methyl-3-hydroxy-octanoyl-ACP hydro-lyase | 7-methyl-3-hydroxy-octanoyl-ACP -> H2O + 7-methyl-trans-oct-2-enoyl-ACP | cytosol | 4.2.1.0 | - | -
rxn05440_c0: 7-methyl-trans-oct-2-enoyl-ACP:NAD+ oxidoreductase (A-specific) | NADH + H+ + 7-methyl-trans-oct-2-enoyl-ACP -> NAD + 7-methyl-octanoyl-ACP | cytosol | 1.3.1.0 | EBS_RS07055 | -
rxn05392_c0: 7-methyl-octanoyl-ACP:malonyl-[acyl-carrier-protein] C-acyltransferase (decarboxylating) | Malonyl-acyl-carrierprotein- + 7-methyl-octanoyl-ACP -> CO2 + ACP + 9-methyl-3-oxo-decanoyl-ACP | cytosol | 2.3.1.0 | EBS_RS06235 and EBS_RS06255 | -
rxn05393_c0: 9-methyl-3-oxo-decanoyl-ACP:NADP+ oxidoreductase | NADPH + H+ + 9-methyl-3-oxo-decanoyl-ACP <-> NADP + 9-methyl-3-hydroxy-decanoyl-ACP | cytosol | 1.1.1.0 | EBS_RS06245 | -
rxn05394_c0: 9-methyl-3-hydroxy-decanoyl-ACP hydro-lyase | 9-methyl-3-hydroxy-decanoyl-ACP -> H2O + 9-methyl-trans-dec-2-enoyl-ACP | cytosol | 4.2.1.0 | - | -
rxn05441_c0: 9-methyl-trans-dec-2-enoyl-ACP:NAD+ oxidoreductase (A-specific) | NADH + H+ + 9-methyl-trans-dec-2-enoyl-ACP -> NAD + 9-methyl-decanoyl-ACP | cytosol | 1.3.1.0 | EBS_RS07055 | -
rxn05396_c0: 9-methyl-decanoyl-ACP:malonyl-[acyl-carrier-protein] C-acyltransferase (decarboxylating) | Malonyl-acyl-carrierprotein- + 9-methyl-decanoyl-ACP -> CO2 + ACP + 11-methyl-3-oxo-dodecanoyl-ACP | cytosol | 2.3.1.0 | EBS_RS06235 and EBS_RS06255 | -
rxn05397_c0: 11-methyl-3-oxo-dodecanoyl-ACP:NADP+ oxidoreductase | NADPH + H+ + 11-methyl-3-oxo-dodecanoyl-ACP <-> NADP + 11-methyl-3-hydroxy-dodecanoyl-ACP | cytosol | 1.1.1.0 | EBS_RS06245 | -
rxn05398_c0: 11-methyl-3-hydroxy-dodecanoyl-ACP hydro-lyase | 11-methyl-3-hydroxy-dodecanoyl-ACP -> H2O + 11-methyl-trans-dodec-2-enoyl-ACP | cytosol | 4.2.1.0 | - | -
rxn05442_c0: 11-methyl-trans-dodec-2-enoyl-ACP:NAD+ oxidoreductase (A-specific) | NADH + H+ + 11-methyl-trans-dodec-2-enoyl-ACP -> NAD + 11-methyl-dodecanoyl-ACP | cytosol | 1.3.1.0 | EBS_RS07055 | -
rxn05400_c0: 11-methyl-dodecanoyl-ACP:malonyl-[acyl-carrier-protein] C-acyltransferase (decarboxylating) | Malonyl-acyl-carrierprotein- + 11-methyl-dodecanoyl-ACP -> CO2 + ACP + 13-methyl-3-oxo-tetra-decanoyl-ACP | cytosol | 2.3.1.0 | EBS_RS06235 and EBS_RS06255 | -
rxn05401_c0: 13-methyl-3-oxo-tetra-decanoyl-ACP:NADP+ oxidoreductase | NADPH + H+ + 13-methyl-3-oxo-tetra-decanoyl-ACP <-> NADP + 13-methyl-3-hydroxy-tetra-decanoyl-ACP | cytosol | 1.1.1.0 | EBS_RS06245 | -
rxn05402_c0: 13-methyl-3-hydroxy-tetra-decanoyl-ACP hydro-lyase | 13-methyl-3-hydroxy-tetra-decanoyl-ACP -> H2O + 13-methyl-trans-tetra-dec-2-enoyl-ACP | cytosol | 4.2.1.0 | - | -
rxn05443_c0: 13-methyl-trans-tetra-dec-2-enoyl-ACP:NAD+ oxidoreductase (A-specific) | NADH + H+ + 13-methyl-trans-tetra-dec-2-enoyl-ACP -> NAD + 13-methyl-tetra-decanoyl-ACP | cytosol | 1.3.1.0 | EBS_RS07055 | -
rxn05404_c0: 13-methyl-tetra-decanoyl-ACP:malonyl-[acyl-carrier-protein] C-acyltransferase (decarboxylating) | Malonyl-acyl-carrierprotein- + 13-methyl-tetra-decanoyl-ACP -> CO2 + ACP + 15-methyl-3-oxo-hexa-decanoyl-ACP | cytosol | 2.3.1.0 | EBS_RS06235 and EBS_RS06255 | -
rxn05405_c0: 15-methyl-3-oxo-hexa-decanoyl-ACP:NADP+ oxidoreductase | NADPH + H+ + 15-methyl-3-oxo-hexa-decanoyl-ACP <-> NADP + 15-methyl-3-hydroxy-hexa-decanoyl-ACP | cytosol | 1.1.1.0 | EBS_RS06245 | -
rxn05406_c0: 15-methyl-3-hydroxy-hexa-decanoyl-ACP hydro-lyase | 15-methyl-3-hydroxy-hexa-decanoyl-ACP -> H2O + 15-methyl-trans-hexa-dec-2-enoyl-ACP | cytosol | 4.2.1.0 | - | -
rxn05444_c0: 15-methyl-trans-hexa-dec-2-enoyl-ACP:NAD+ oxidoreductase (A-specific) | NADH + H+ + 15-methyl-trans-hexa-dec-2-enoyl-ACP -> NAD + 15-methyl-hexa-decanoyl-ACP | cytosol | 1.3.1.0 | EBS_RS07055 | -
rxn05410_c0: 4-methyl-3-oxo-pentanoyl-ACP:NADP+ oxidoreductase | NADPH + H+ + 4-methyl-3-oxo-pentanoyl-ACP <-> NADP + 4-methyl-3-hydroxy-pentanoyl-ACP | cytosol | 1.1.1.0 | EBS_RS06245 | -
rxn05360_c0: 4-methyl-3-oxo-hexanoyl-ACP:NADP+ oxidoreductase | NADPH + H+ + 4-methyl-3-oxo-hexanoyl-ACP <-> NADP + 4-methyl-3-hydroxy-hexanoyl-ACP | cytosol | 1.1.1.0 | EBS_RS06245 | -